Fatty acid degradation in Nonlabens dokdonensis (strain DSM 17205 / KCTC 12402 / DSW-6)
Subsystem of Path2Models BMID000000142104, a genome-scale metabolic model of Nonlabens dokdonensis (strain DSM 17205 / KCTC 12402 / DSW-6). It holds 22 reactions and 9 genes.
The model assigns no subsystems; reactions are grouped by the KEGG pathway of their KEGG reaction, so a group may be only a fragment of its pathway. Arrows are two-way because the pipeline did not curate directions.

1. (S)-3-Hydroxybutanoyl-CoA:NAD+ oxidoreductase (MNXR2899_i), EC 1.1.1.157, 1.1.1.211, 1.1.1.35
   H(+) + NADH(2-) + acetoacetyl-CoA(4-) <=> (S)-3-hydroxybutanoyl-CoA(4-) + NAD(+)  (intracellular)
   Genes: DDD_2658 or DDD_2182 or DDD_2587
   KEGG R01975

2. (S)-3-Hydroxybutanoyl-CoA hydro-lyase (MNXR1863_i), EC 4.2.1.-, 4.2.1.116, 4.2.1.17, 4.2.1.55
   H2O + crotonoyl-CoA(4-) <=> (S)-3-hydroxybutanoyl-CoA(4-)  (intracellular)
   Genes: DDD_1669
   KEGG R03026

3. (S)-hydroxyhexanoyl-CoA:NAD+ oxidoreductase (MNXR2901_i), EC 1.1.1.211, 1.1.1.35
   H(+) + NADH(2-) + 3-oxohexanoyl-CoA <=> (S)-3-hydroxyhexanoyl-CoA + NAD(+)  (intracellular)
   Genes: DDD_2658
   KEGG R04748

4. (S)-hydroxyoctanoyl-CoA:NAD+ oxidoreductase (MNXR2902_i), EC 1.1.1.211, 1.1.1.35
   H(+) + NADH(2-) + 3-oxooctanoyl-CoA <=> (S)-3-hydroxyoctanoyl-CoA + NAD(+)  (intracellular)
   Genes: DDD_2658
   KEGG R04745

5. (S)-hydroxydecanoyl-CoA:NAD+ oxidoreductase (MNXR2903_i), EC 1.1.1.211, 1.1.1.35
   H(+) + NADH(2-) + 3-oxodecanoyl-CoA <=> (S)-3-hydroxydecanoyl-CoA + NAD(+)  (intracellular)
   Genes: DDD_2658
   KEGG R04743

6. (S)-3-hydroxydodecanoyl-CoA:NAD+ oxidoreductase (MNXR2904_i), EC 1.1.1.211, 1.1.1.35
   H(+) + NADH(2-) + 3-oxolauroyl-CoA <=> (S)-3-hydroxylauroyl-CoA + NAD(+)  (intracellular)
   Genes: DDD_2658
   KEGG R04741

7. (S)-3-Hydroxytetradecanoyl-CoA:NAD+ oxidoreductase (MNXR2905_i), EC 1.1.1.211, 1.1.1.35
   H(+) + NADH(2-) + 3-oxotetradecanoyl-CoA <=> (S)-3-hydroxytetradecanoyl-CoA + NAD(+)  (intracellular)
   Genes: DDD_2658
   KEGG R04739

8. (S)-3-Hydroxyhexadecanoyl-CoA:NAD+ oxidoreductase (MNXR2906_i), EC 1.1.1.211, 1.1.1.35
   H(+) + NADH(2-) + 3-oxopalmitoyl-CoA(4-) <=> NAD(+) + (S)-3-hydroxypalmitoyl-CoA  (intracellular)
   Genes: DDD_2658
   KEGG R04737

9. butanoyl-CoA:acetyl-CoA C-butanoyltransferase (MNXR343_i), EC 2.3.1.155, 2.3.1.16, 2.3.1.9
   CoA + 3-oxohexanoyl-CoA <=> acetyl-CoA(4-) + butanoyl-CoA  (intracellular)
   Genes: DDD_2603
   KEGG R01177

10. Acetyl-CoA:acetyl-CoA C-acetyltransferase (MNXR341_i), EC 2.3.1.16, 2.3.1.9
   CoA + acetoacetyl-CoA(4-) <=> 2 acetyl-CoA(4-)  (intracellular)
   Genes: DDD_2603
   KEGG R00238

11. Butanoyl-CoA:oxygen 2-oxidoreductase (MNXR54960_i), EC 1.3.3.6, 1.3.8.1, 1.3.8.7, 1.3.99.-, 1.3.99.2, 1.3.99.3
   H(+) + crotonoyl-CoA(4-) + FADH2 <=> H(+) + butanoyl-CoA + FAD  (intracellular)
   Genes: DDD_0071
   KEGG R01175

12. Glutaryl-CoA:(acceptor) 2,3-oxidoreductase (decarboxylating) (MNXR55598_i), EC 1.3.8.6, 1.3.99.7
   H(+) + CO(2) + crotonoyl-CoA(4-) + FADH2 <=> 2 H(+) + glutaryl-CoA(5-) + FAD  (intracellular)
   Genes: DDD_0893
   KEGG R02487

13. Fatty acid,reduced-flavoprotein:oxygen oxidoreductase (omega-hydroxylating) (MNXR59244_i), EC 1.14.15.3
   H2O + an oxidized flavoprotein + omega-hydroxy fatty acid <=> a reduced flavoprotein + dioxygen + fatty acid anion  (intracellular)
   Genes: DDD_1421
   KEGG R01348

14. Fatty acid,reduced rubredoxin:oxygen oxidoreductase (omega-hydroxylating) (MNXR59243_i), EC 1.14.15.3
   H2O + an oxidized rubredoxin + omega-hydroxy fatty acid <=> dioxygen + a reduced rubredoxin + fatty acid anion  (intracellular)
   Genes: DDD_1421
   KEGG R01347

15. Alkane,reduced-rubredoxin:oxygen 1-oxidoreductase (MNXR59350_i), EC 1.14.15.3
   A + dioxygen + a reduced rubredoxin <=> H2O + an oxidized rubredoxin + a primary alcohol  (intracellular)
   Genes: DDD_1421
   KEGG R02281

16. Palmitate:CoA ligase (AMP-forming) (MNXR2003_i), EC 6.2.1.12, 6.2.1.3
   diphosphate(3-) + AMP + palmitoyl-CoA <=> palmitate + CoA + ATP  (intracellular)
   Genes: DDD_3025
   KEGG R01280

17. Hexanoyl-CoA:(acceptor) 2,3-oxidoreductase (MNXR54961_i), EC 1.3.3.6, 1.3.8.1, 1.3.8.7, 1.3.8.8, 1.3.99.-, 1.3.99.13, 1.3.99.2, 1.3.99.3
   H(+) + FADH2 + trans-hex-2-enoyl-CoA <=> H(+) + hexanoyl-CoA + FAD  (intracellular)
   Genes: DDD_0071
   KEGG R04751

18. Octanoyl-CoA:oxygen 2-oxidoreductase (MNXR54962_i), EC 1.3.3.6, 1.3.8.7, 1.3.8.8, 1.3.99.-, 1.3.99.13, 1.3.99.3
   H(+) + octanoyl-CoA(4-) + FAD <=> H(+) + FADH2 + trans-oct-2-enoyl-CoA  (intracellular)
   Genes: DDD_0071
   KEGG R03777

19. Decanoyl-CoA:(acceptor) 2,3-oxidoreductase (MNXR54963_i), EC 1.3.3.6, 1.3.8.7, 1.3.8.8, 1.3.99.-, 1.3.99.13, 1.3.99.3
   H(+) + FADH2 + trans-dec-2-enoyl-CoA <=> H(+) + decanoyl-CoA + FAD  (intracellular)
   Genes: DDD_0071
   KEGG R04754

20. Lauroyl-CoA:(acceptor) 2,3-oxidoreductase (MNXR54964_i), EC 1.3.3.6, 1.3.8.7, 1.3.8.8, 1.3.99.-, 1.3.99.13, 1.3.99.3
   H(+) + lauroyl-CoA(4-) + FAD <=> H(+) + FADH2 + trans-dodec-2-enoyl-CoA(4-)  (intracellular)
   Genes: DDD_0071
   KEGG R03857

21. Tetradecanoyl-CoA:(acceptor) 2,3-oxidoreductase (MNXR54965_i), EC 1.3.3.6, 1.3.8.7, 1.3.8.8, 1.3.8.9, 1.3.99.-, 1.3.99.13, 1.3.99.3
   H(+) + myristoyl-CoA(4-) + FAD <=> H(+) + FADH2 + trans-tetradec-2-enoyl-CoA  (intracellular)
   Genes: DDD_0071
   KEGG R03990

22. Palmitoyl-CoA:oxygen 2-oxidoreductase (MNXR54966_i), EC 1.3.3.6, 1.3.8.7, 1.3.8.8, 1.3.8.9, 1.3.99.-, 1.3.99.13, 1.3.99.3
   H(+) + palmitoyl-CoA + FAD <=> H(+) + FADH2 + (E)-hexadec-2-enoyl-CoA  (intracellular)
   Genes: DDD_0071
   KEGG R01279

Genes: DDD_2658, DDD_2182, DDD_2587, DDD_2603, DDD_1421, DDD_0893, DDD_3025, DDD_0071, DDD_1669